Oxidative Phosphorylation in an organism or community that the file does not name
Subsystem of SRR9220460.asm1 (Gibbons-Lab/2021_microbiome_course_data), a genome-scale metabolic model of an organism or community that the file does not name. It holds 19 reactions and 24 genes.
The model file names no subsystems; reactions are grouped by the subsystem or pathway that their identifiers have in BiGG, VMH, KEGG or MetaCyc, so a group may be only a fragment of its pathway.

1. ATP synthase (four protons for one ATP) (periplasm) (ATPS4rpp), EC 3.6.3.14
   ADP [cytosol] + 4 H+ [periplasm] + Phosphate [cytosol] <-> ATP [cytosol] + H2O [cytosol] + 3 H+ [cytosol]
   Genes: (k141_70_53 and k141_70_57 and k141_70_58 and k141_70_59) or (k141_70_53 and k141_70_57 and k141_70_58 and k141_70_59 and k141_70_60)

2. Calcium transport via ABC system (CA2abc), EC 3.6.3.8
   ATP [cytosol] + Calcium [extracellular space] + H2O [cytosol] -> ADP [cytosol] + Calcium [cytosol] + H+ [cytosol] + Phosphate [cytosol]
   Genes: k141_136_5 or k141_188_15 or k141_338_2

3. Formate dehydrogenase (quinone-8) (periplasm) (FDH4pp)
   Formate [periplasm] + 2 H+ [cytosol] + Ubiquinone-8 [cytosol] -> CO2 [periplasm] + H+ [periplasm] + Ubiquinol-8 [cytosol]
   Genes: k141_7_20

4. NADH dehydrogenase (ubiquinone-8 & 3 protons) (periplasm) (NADH16pp), EC 1.6.5.3
   4 H+ [cytosol] + NADH [cytosol] + Ubiquinone-8 [cytosol] -> 3 H+ [periplasm] + NAD+ [cytosol] + Ubiquinol-8 [cytosol]
   Genes: k141_7_19 or k141_80_2

5. NADH dehydrogenase (demethylmenaquinone-8 & 3 protons) (periplasm) (NADH18pp), EC 1.6.5.3
   2-Demethylmenaquinone 8 [cytosol] + 4 H+ [cytosol] + NADH [cytosol] -> 2-Demethylmenaquinol 8 [cytosol] + 3 H+ [periplasm] + NAD+ [cytosol]
   Genes: k141_7_19

6. NADH dehydrogenase (ubiquinone-8 ) (NADH5)
   H+ + NADH + Ubiquinone-8 -> NAD+ + Ubiquinol-8  (cytosol)
   Genes: k141_80_2

7. NADH dehydrogenase (demethylmenaquinone-8 & 0 protons) (NADH9)
   2-Demethylmenaquinone 8 + H+ + NADH -> 2-Demethylmenaquinol 8 + NAD+  (cytosol)
   Genes: k141_7_19 or k141_80_2

8. Polyphosphate kinase (PPK)
   ATP + Phosphate -> ADP + Diphosphate  (cytosol)
   Genes: k141_472_1

9. Polyphosphate kinase (PPK2)
   ATP + Diphosphate -> ADP + Inorganic triphosphate  (cytosol)
   Genes: k141_472_1

10. Succinate dehyrdogenase (SUCD4)
   FADH2 + Ubiquinone-8 -> FAD + Ubiquinol-8  (cytosol)
   Genes: k141_464_19

11. Succinate dehydrogenase (irreversible) (SUCDi)
   Ubiquinone-8 + Succinate -> Fumarate + Ubiquinol-8  (cytosol)
   Genes: k141_18_11

12. Thioredoxin reductase (NADPH) (TRDR), EC 1.6.4.5, 1.8.1.9
   H+ + NADPH + Oxidized thioredoxin -> NADP+ + Reduced thioredoxin  (cytosol)
   Genes: k141_240_18 or k141_258_28 or k141_258_29 or k141_267_3 or k141_267_4 or k141_282_31 or k141_305_23 or k141_406_84 or (k141_267_4 and k141_305_23) or (k141_282_31 and k141_305_23)

13. Cytochrome oxidase bd (menaquinol-8: 2 protons) (periplasm) (CYTBD2pp)
   2 H+ [cytosol] + Menaquinol 8 [cytosol] + 0.5 O2 [cytosol] -> H2O [cytosol] + 2 H+ [periplasm] + Menaquinone 8 [cytosol]
   Genes: k141_301_70

14. Formate Dehydrogenase (menaquinone-8) (periplasm) (FDH5pp)
   Formate [periplasm] + 2 H+ [cytosol] + Menaquinone 8 [cytosol] -> CO2 [periplasm] + H+ [periplasm] + Menaquinol 8 [cytosol]
   Genes: k141_7_20

15. Nitrate reductase (Menaquinol-8) (NO3R2)
   2 H+ [cytosol] + Menaquinol 8 [cytosol] + Nitrate [cytosol] -> H2O [cytosol] + 2 H+ [extracellular space] + Menaquinone 8 [cytosol] + Nitrite [cytosol]
   Genes: k141_7_20

16. NADH dehydrogenase (menaquinone-8 & 0 protons) (NADH10)
   H+ + Menaquinone 8 + NADH -> Menaquinol 8 + NAD+  (cytosol)
   Genes: k141_7_19 or k141_80_2

17. NADH dehydrogenase (menaquinone-8 & 3 protons) (periplasm) (NADH17pp), EC 1.6.5.3
   4 H+ [cytosol] + Menaquinone 8 [cytosol] + NADH [cytosol] -> 3 H+ [periplasm] + Menaquinol 8 [cytosol] + NAD+ [cytosol]
   Genes: k141_7_19

18. NADPH Quinone Reductase (Menaquinone-8) (NADPHQR3)
   H+ + Menaquinone 8 + NADPH -> Menaquinol 8 + NADP+  (cytosol)
   Genes: k141_406_84 and k141_7_20

19. Nitrite Reductase (NADH) (NTRIR2x), EC 1.7.1.15, 1.7.1.4
   5 H+ + 3 NADH + Nitrite -> 2 H2O + 3 NAD+ + Ammonium  (cytosol)
   Genes: k141_160_4